modelS_glutamate_glutamine_change_6_ASNS1_chnage_dir_180917 (sulheim/iKS1317), a genome-scale metabolic model of Streptomyces coelicolor A3(2): subsystems with one or two reactions
The model file names no subsystems; reactions are grouped by the subsystem or pathway that their identifiers have in BiGG, VMH, KEGG or MetaCyc, so a group may be only a fragment of its pathway.

1. 3-oxoadipyl-CoA thiolase, EC 2.3.1.16, 2.3.1.174
   CoA + 3-Oxoadipyl-CoA → Acetyl-CoA + Succinyl-CoA  (cytoplasm)
   Genes: SCO6701 or SCO6967 or SCO3079 or SCO6731
Subsystem: Benzoate degradation

1. alpha-glucosidase, EC 3.2.1.20
   H2O + Maltose → 2 D-Glucose  (cytoplasm)
   Genes: SCO1394 or SCO2228 or SCO3780 or SCO7010
2. Maltodextrin glucosidase (maltotriose), EC 3.2.1.20
   H2O + Maltotriose → D-Glucose + Maltose  (extracellular)
   Genes: SCO7019 or SCO7020
Subsystem: Starch and sucrose metabolism

1. urease, EC 3.5.1.5
   2 H+ + H2O + Urea → CO2 + 2 Ammonium  (cytoplasm)
   Genes: (SCO1234 and SCO1235 and SCO1236) or (SCO5525 and SCO5526)
Subsystem: UREA CYCLE

1. fatty-acid-CoA ligase (tetradecanoate)
   CoA + ATP + tetradecanoate (n-C14:0) → AMP + Diphosphate + Tetradecanoyl-CoA (n-C14:0CoA)  (cytoplasm)
   Genes: SCO6196 or SCO6195 or SCO2131 or SCO2444 or SCO2561 or SCO2720 or SCO3436 or SCO4006 or SCO5983 or SCO6552 or SCO6968 or SCO7244
Subsystem: Fatty Acid Degradation

1. fatty-acid-CoA ligase (tetradecenoate), EC 6.2.1.3
   CoA + ATP + tetradecenoate (n-C14:1) → AMP + Diphosphate + Tetradecenoyl-CoA (n-C14:1CoA)  (cytoplasm)
   Genes: SCO6196 or SCO6195 or SCO2131 or SCO2444 or SCO2561 or SCO2720 or SCO3436 or SCO4006 or SCO5983 or SCO6552 or SCO6968 or SCO7244
Subsystem: Fatty Acid Metabolism

1. mannose-1-phosphate guanylyltransferase, EC 2.7.7.13
   H+ + D-Mannose 1-phosphate + GTP → Diphosphate + GDP-D-mannose  (cytoplasm)
   Genes: SCO1388 or SCO3039
2. D-Fructose 1-phosphate D-glyceraldehyde-3-phosphate-lyase, EC 4.1.2.13
   D-Fructose 1-phosphate ⇌ D-Glyceraldehyde + Dihydroxyacetone phosphate  (cytoplasm)
   Genes: SCO3649
Subsystem: Fructose and mannose metabolism

1. acyl-carrier-protein phosphodiesterase, EC 3.1.4.14
   H2O + acyl carrier protein → H+ + apoprotein + Pantetheine 4'-phosphate  (cytoplasm)
   Genes: SCO0046
Subsystem: Vitamins & Cofactor Biosynthesis

1. 4-amino-5-hydroxymethyl-2-methylpyrimidine synthetase
   2 H+ + 5-amino-1-(5-phospho-D-ribosyl)imidazole → Phosphate + 4-Amino-5-hydroxymethyl-2-methylpyrimidine + Glycolaldehyde  (cytoplasm)
   Genes: SCO3928
Subsystem: Thiamine metabolism

1. biotin-[acetyl-CoA-carboxylase] ligase, EC 6.2.1.11, 6.3.4.10, 6.3.4.11
   H+ + ATP + Biotin → Diphosphate + Biotinyl-5'-AMP  (cytoplasm)
   Genes: SCO4927
Subsystem: Biotin metabolism

1. cobaltochelatase, EC 6.6.1.2
   H2O + ATP + Co2+ + Hydrogenobyrinate a,c diamide → 2 H+ + ADP + Phosphate + Cob(II)yrinate a,c diamide  (cytoplasm)
   Genes: SCO1849
Subsystem: Cofactor and Prosthetic Group Biosynthesis, Porphyrin and Chlorophyll Metabolism

1. Nicotinate-mononucleotide adenylyltransferase, EC 6.3.5.1
   H+ + NAD+ + L-Glutamate + AMP + Diphosphate → ATP + L-Glutamine + Deamino-NAD+ + 2o  (cytoplasm)
   Genes: SCO2238
2. Deaminido NAD diphosphatase, EC 3.6.1.22, 3.6.1.9
   H2O + Deamino-NAD+ → 2 H+ + AMP + Nicotinate D-ribonucleotide  (cytoplasm)
   Genes: SCO5186
Subsystem: NAD Metabolism

1. farnesyltranstransferase, EC 2.5.1.29
   Isopentenyl diphosphate + Farnesyl diphosphate → Diphosphate + Geranylgeranyl diphosphate  (cytoplasm)
   Genes: SCO0185 or SCO0565 or SCO5250 or SCO6763
Subsystem: Cholesterol metabolism

1. glutathione hydralase
   H2O + Reduced glutathione → L-Glutamate + Cys-Gly  (cytoplasm)
   Genes: SCO5945 or SCO6407 or SCO6444
2. glutathione peridoxase, EC 1.11.1.9
   Hydrogen peroxide + 2 Reduced glutathione → 2 H2O + Oxidized glutathione  (cytoplasm)
   Genes: SCO4444
Subsystem: Glutathione metabolism

1. trans-hexaprenyltranstransferase, EC 2.5.1.-
   Isopentenyl diphosphate + all-trans-Hexaprenyl diphosphate → Diphosphate + all-trans-Heptaprenyl diphosphate  (cytoplasm)
   Genes: SCO4583
2. glycerol-3-phosphate cytidylyltransferase, EC 2.7.7.39
   H+ + Glycerol 3-phosphate + CTP → Diphosphate + CDPglycerol  (cytoplasm)
Subsystem: Teichoic acid biosynthesis

1. precorrin-8X methylmutase, EC 5.4.99.61
   H+ + Precorrin 8 → Hydrogenobyrinate  (cytoplasm)
   Genes: SCO3282
Subsystem: Cofactor biosynthesis: Vitamin B12

1. threonine-phosphate decarboxylase
   H+ + L-Threonine O-3-phosphate → CO2 + D-1-Aminopropan-2-ol O-phosphate  (cytoplasm)
Subsystem: Vitamin B12 metabolism

1. formamidase, EC 3.5.1.49
   H2O + Formamide → Ammonium + Formate  (cytoplasm)
Subsystem: Carbohydrates and related molecules

1. arsenate reductase, EC 1.20.4.1
   2 mycothiol (reduced) + arsenate → H2O + Mycothione + arsenite  (cytoplasm)
   Genes: SCO2206 or SCO6835
2. Hydrogen sulfide oxidation
   2 O2 + Hydrogen sulfide → 2 H+ + Sulfate  (cytoplasm)
   Genes: none (spontaneous)
Subsystem: Inorganic Ion Transport and Metabolism

1. copper transport in via proton antiport
   H+ [cytoplasm] + Cu+ [extracellular] → H+ [extracellular] + Cu+ [cytoplasm]
Subsystem: Transport, Outer Membrane

1. myo-Inositol-1-phosphate synthase, EC 5.5.1.4
   D-Glucose 6-phosphate → 1D-myo-Inositol 1-phosphate  (cytoplasm)
   Genes: SCO3243 or SCO3899 or SCO6573
Subsystem: Inositol phosphate metabolism

1. myo-Inositol-1-phosphate synthase
   D-Glucose 6-phosphate → 1L-myo-Inositol 1-phosphate  (cytoplasm)
   Genes: SCO3243 or SCO3899 or SCO6573
2. methylmalonate-semialdehyde dehydrogenase (malonic semialdehyde), EC 1.2.1, 1.2.1.18, 1.2.1.27
   CoA + NAD+ + Malonate semialdehyde → NADH + Acetyl-CoA + CO2  (cytoplasm)
   Genes: SCO2726
Subsystem: Inositol Metabolism

1. adenosylhomocysteinase
   H2O + S-Adenosyl-L-homocysteine ⇌ Adenosine + L-Homocysteine  (cytoplasm)
   Genes: SCO3023
2. O-succinylhomoserine lyase (elimination)
   H2O + O-Succinyl-L-homoserine → H+ + Ammonium + Succinate + 2-Oxobutanoate  (cytoplasm)
   Genes: SCO1294 or SCO4958
Subsystem: Methionine and cysteine metabolism

1. spermine synthase, EC 2.5.1.16, 2.5.1.22
   S-Adenosylmethioninamine + Spermidine → H+ + 5-Methylthioadenosine + Spermine  (cytoplasm)
   Genes: SCO3655 or SCO2455
Subsystem: Urea cycle/amino group metabolism

1. murein polymerizing transglycosylase
   2 Undecaprenyl-diphospho-N-acetylmuramoyl-(N-acetylglucosamine)-L-ala-D-glu-meso-2,6-diaminopimeloyl-D-ala-D-ala → 2 H+ + 2 Undecaprenyl diphosphate + two linked disacharide pentapeptide murein units (uncrosslinked, middle of chain)  (cytoplasm)
   Genes: (SCO3847 or SCO5301) and (SCO2709 or SCO3894)
2. murein polymerizing transglycosylase 2 (three linked units)
   Undecaprenyl-diphospho-N-acetylmuramoyl-(N-acetylglucosamine)-L-ala-D-glu-meso-2,6-diaminopimeloyl-D-ala-D-ala + two linked disacharide pentapeptide murein units (uncrosslinked, middle of chain) → H+ + Undecaprenyl diphosphate + three linked disacharide pentapeptide murein units (uncrosslinked, middle of chain)  (cytoplasm)
   Genes: (SCO3847 or SCO5301) and (SCO2709 or SCO3894)
Subsystem: Murein Biosynthesis

1. allantoicase
   H2O + Allantoate → (-)-Ureidoglycolate + Urea  (cytoplasm)
   Genes: SCO6248
Subsystem: Purine catabolism

1. dCTP deaminase, EC 3.5.4.13
   H+ + H2O + CTP → Ammonium + UTP  (cytoplasm)
   Genes: SCO3678
2. (S)-dihydroorotate:quinone oxidoreductase
   (S)-Dihydroorotate + Quinone → Orotate + Hydroquinone  (cytoplasm)
   Genes: SCO1482
Subsystem: Pyrimidine metabolism

1. nucleoside-triphosphatase (ATP), EC 3.6.1.15, 3.6.1.3, 3.6.1.5
   H2O + ATP → H+ + ADP + Phosphate  (cytoplasm)
   Genes: SCO6149
2. ATP maintenance requirement, EC 3.6.1.15, 3.6.1.3, 3.6.1.5
   H2O + ATP → H+ + ADP + Phosphate  (cytoplasm)
Subsystem: Biomass and maintenance functions

1. thymidylate synthase (Flavin-dependent), EC 2.1.1.45
   Reduced FMN + 5,10-Methylenetetrahydrofolate + dUMP → 5,6,7,8-Tetrahydrofolate + FMN + dTMP  (cytoplasm)
   Genes: SCO5743
Subsystem: Nucleotide interconversion

1. pyruvate oxidase
   H2O + Pyruvate + FAD → CO2 + Acetate + FADH2  (cytoplasm)
   Genes: SCO6155 or SCO7412
Subsystem: Energy Production and Conversion

1. polyphosphate kinase
   ATP + Diphosphate ⇌ ADP + Inorganic triphosphate  (cytoplasm)
   Genes: SCO4145
Subsystem: Respiration

1. succinate dehydrogenase (menaquione-9)
   Menaquinone 9 [cytoplasm] + Succinate [cytoplasm] + 2 H+ [extracellular] → 2 H+ [cytoplasm] + Menaquinol 9 [cytoplasm] + Fumarate [cytoplasm]
   Genes: (SCO4856 or SCO5107 or SCO7109) and (SCO4855 or SCO5106) and SCO4858 and SCO4857
Subsystem: Energy Metabolism

1. phosphoribosylaminoimidazole carboxylase, EC 4.1.1.21
   CO2 + 5-amino-1-(5-phospho-D-ribosyl)imidazole ⇌ H+ + 5-amino-1-(5-phospho-D-ribosyl)imidazole-4-carboxylate  (cytoplasm)
   Genes: SCO3059 and SCO3060
Subsystem: IMP Biosynthesis

1. CTP synthase (NH3), EC 6.3.4.2
   Ammonium + ATP + UTP → 2 H+ + ADP + Phosphate + CTP  (cytoplasm)
   Genes: SCO1776
Subsystem: Nucleotide Metabolism

1. pyruvate carboxylase, EC 6.4.1.1
   Pyruvate + ATP + Bicarbonate → H+ + Oxaloacetate + ADP + Phosphate  (cytoplasm)
   Genes: SCO0546
Subsystem: TCA cycle

1. 2-dehydro-3-deoxy-D-gluconate transport via proton symport, reversible
   H+ [extracellular] + 2-Dehydro-3-deoxy-D-gluconate [extracellular] ⇌ H+ [cytoplasm] + 2-Dehydro-3-deoxy-D-gluconate [cytoplasm]
Subsystem: Secondary transporters

1. D-glucarate transport via proton symport, reversible
   H+ [extracellular] + D-Glucarate [extracellular] ⇌ H+ [cytoplasm] + D-Glucarate [cytoplasm]
   Genes: SCO2541
Subsystem: Putative Transporters

1. Methanol reversible transport via diffusion
   Methanol [extracellular] ⇌ Methanol [cytoplasm]
   Genes: none (spontaneous)
Subsystem: Transport, Endoplasmic Reticular

1. ornithine transport via ABC system, EC 3.6.3.21
   H2O [cytoplasm] + ATP [cytoplasm] + Ornithine [extracellular] → H+ [cytoplasm] + ADP [cytoplasm] + Phosphate [cytoplasm] + Ornithine [cytoplasm]
   Genes: SCO2831 and SCO2829 and SCO2830 and SCO2828
Subsystem: ORN transport

1. L-Phenylalanine carboxy-lyase, EC 4.1.1.28, 4.1.1.53
   H+ + L-Phenylalanine → CO2 + Phenethylamine  (cytoplasm)
2. Phenethylamine oxidase, EC 1.4.3.21, 1.4.3.22, 1.4.3.4
   H2O + O2 + Phenethylamine → Ammonium + Hydrogen peroxide + Phenylacetaldehyde  (cytoplasm)
Subsystem: Phenylalanine metabolism

1. aconitate isomerase (spontaneous), EC 5.3.3.7
   trans-Aconitate ⇌ cis-Aconitate  (cytoplasm)
   Genes: none (spontaneous)
2. Trans-aconitate methyltransferase, EC 2.1.1.144
   S-Adenosyl-L-methionine + trans-Aconitate → S-Adenosyl-L-homocysteine + E-3-carboxy-2-pentenedioate 6-methyl ester  (cytoplasm)
   Genes: SCO3132
Subsystem: Alternate Carbon

1. betaine-aldehyde dehydrogenase, EC 1.2.1.8
   NADP+ + H2O + Betaine aldehyde → NADPH + 2 H+ + Glycine betaine  (cytoplasm)
   Genes: SCO4828
Subsystem: Alternate Carbon and Nitrogen source, Amines and Polyamines Metabolism

1. catalase, EC 1.11.1.21, 1.11.1.6
   2 Hydrogen peroxide → 2 H2O + O2  (cytoplasm)
   Genes: SCO0379 or SCO0560 or (SCO0666 and SCO2529) or SCO6204 or SCO7590
2. superoxide dismutase, EC 1.15.1.1
   2 H+ + 2 Superoxide anion → O2 + Hydrogen peroxide  (cytoplasm)
   Genes: SCO0999 or SCO2633 or SCO5254
Subsystem: ROS Detoxification

1. choline dehydrogenase, EC 1.1.1, 1.1.1.1
   NAD+ + Choline → H+ + NADH + Betaine aldehyde  (cytoplasm)
   Genes: SCO4829
Subsystem: Other Amino Acid Metabolism

1. hydrogen peroxide reductase (thioredoxin), EC 1.11.1.15, 1.11.1.16
   Hydrogen peroxide + Reduced thioredoxin → 2 H2O + Oxidized thioredoxin  (cytoplasm)
   Genes: ((SCO2901 or SCO7353) and (SCO0885 or SCO3889 or SCO5419 or SCO5438)) or SCO4444
Subsystem: Cofactor and Prosthetic Group Metabolism

1. 3-hydroxyisobutyrate dehydrogenase
   NAD+ + 3-Hydroxy-2-methylpropanoate ⇌ H+ + NADH + (S)-Methylmalonate semialdehyde  (cytoplasm)
   Genes: SCO0907
Subsystem: Amino acids and related molecules

1. S-adenosyl-L-methionine:DNA (cytosine-5-)-methyltransferase
   S-Adenosyl-L-methionine + DNA cytosine ⇌ H+ + S-Adenosyl-L-homocysteine + DNA 5-methylcytosine  (cytoplasm)
   Genes: SCO6844
2. 3-Mercaptopyruvate:cyanide sulfurtransferase
   Sulfite + Mercaptopyruvate → Pyruvate + Thiosulfate  (cytoplasm)
   Genes: SCO4164 and SCO5854
Subsystem: Cysteine and methionine metabolism

1. (R)-4'-Phosphopantothenate:L-cysteine ligase
   ATP + L-Cysteine + D-4'-Phosphopantothenate → H+ + AMP + Diphosphate + N-((R)-4-Phosphopantothenoyl)-L-cysteine  (cytoplasm)
   Genes: SCO1477
Subsystem: Pantothenate and CoA biosynthesis

1. rxn07133
   10 Malonyl-CoA + 9 H+ + acyl carrier protein ⇌ 10 CoA + 10 CO2 + 3,5,7,9,11,13,15,17,19-Nonaoxo-eicosanoyl-[acp]  (cytoplasm)
   Genes: SCO5087 and SCO5088
2. R09269
   3,5,7,9,11,13,15,17,19-Nonaoxo-eicosanoyl-[acp] ⇌ 2 H2O + 9,14-Decaketide intermediate 1  (cytoplasm)
   Genes: SCO5087 and SCO5088
Subsystem: Biosynthesis of type II polyketide backbone

1. chorismate pyruvate-lyase (amino-accepting; anthranilate-forming)
   Ammonium + chorismate → H+ + H2O + Pyruvate + Anthranilate  (cytoplasm)
   Genes: SCO2043 and SCO3213 and SCO3214
Subsystem: Phenylalanine, tyrosine and tryptophan biosynthesis

1. 2,3,4,5-tetrahydrodipicolinate:NAD+ 4-oxidoreductase
   H2O + NAD+ + 2,3,4,5-Tetrahydrodipicolinate ⇌ H+ + NADH + 2,3-Dihydrodipicolinate  (cytoplasm)
   Genes: SCO5739
Subsystem: Lysine biosynthesis

1. (S)-malyl-CoA hydrolase
   H2O + L-Malyl-CoA ⇌ CoA + H+ + L-Malate  (cytoplasm)
Subsystem: methylaspartate cycle

1. GTP 3',8-cyclase [(8S)-3',8-cyclo-7,8-dihydroguanosine 5'-triphosphate-forming]
   5 H+ + GTP + S-Adenosyl-L-methionine + Reduced acceptor ⇌ 5'-Deoxyadenosine + L-Methionine + (8S)-3',8-Cyclo-7,8-dihydroguanosine 5'-triphosphate + Acceptor  (cytoplasm)
   Genes: SCO1821
Subsystem: Folate biosynthesis

1. 2-succinyl-5-enolpyruvyl-6-hydroxy-3-cyclohexene-1-carboxylate synthase
   2-Oxoglutarate + Isochorismate → CO2 + 2-Succinyl-5-enolpyruvyl-6-hydroxy-3-cyclohexene-1-carboxylate  (cytoplasm)
2. 2-succinyl-6-hydroxy-2,4-cyclohexadiene-1-carboxylate synthase
   2-Succinyl-5-enolpyruvyl-6-hydroxy-3-cyclohexene-1-carboxylate → Pyruvate + SHCHC  (cytoplasm)
Subsystem: Ubiquinone and other terpenoid-quinone biosynthesis

1. 2,5-dioxopentanoate:NADP+ 5-oxidoreductase
   NADP+ + H2O + 2,5-Dioxopentanoate → NADPH + H+ + 2-Oxoglutarate  (cytoplasm)
   Genes: SCO1706 and SCO3420 and SCO4913 and SCO5679
Subsystem: Pentose and glucuronate interconversions

1. 3-mercaptopyruvate:cyanide sulfurtransferase
   Hydrogen cyanide + Mercaptopyruvate → Pyruvate + Thiocyanate  (cytoplasm)
   Genes: SCO4164 and SCO5854
Subsystem: L-cysteine degradation III

1. D-glucarate hydro-lyase
   D-Glucarate → H2O + 2-Dehydro-3-deoxy-D-glucarate  (cytoplasm)
   Genes: SCO2542 and SCO7570
Subsystem: Ascorbate and aldarate metabolism